A KEGG organism pathway
Organism: Arcanobacterium haemolyticum (Prokaryotes > Bacteria > Actinomycetota > Arcanobacterium)
Derived from the reference map by orthology, which does not show that the pathway is active here.

## Reactions
- Hexadecanoic acid => Palmitoyl-CoA. ATP + Hexadecanoic acid + CoA <=> AMP + Palmitoyl-CoA + Diphosphate (R01280, EC 6.2.1.3). Catalysed by long-chain-fatty-acid---CoA ligase: Arch_0547, Arch_0659.

This pathway is Fatty acid metabolism - Arcanobacterium haemolyticum.
KEGG pathway ahe01212
Class: Pathway map

## Modules complete in this genome
- beta-Oxidation, acyl-CoA synthesis (M00086)
